# Fatty acid metabolism - Pontimicrobium sp. SW4
KEGG pathway pons01212
Organism: Pontimicrobium sp. SW4 (Prokaryotes > Bacteria > Bacteroidota > Pontimicrobium)
Genes are placed on KEGG's reference pathway by orthology. The organism may not use every step.
Only part of this genome's gene assignments is listed here.
Class: Pathway map

Reactions:
  Acetyl-[acyl-carrier protein] + Malonyl-[acyl-carrier protein] => Acetoacetyl-[acp]. Acetyl-[acyl-carrier protein] + Malonyl-[acyl-carrier protein] <=> Acetoacetyl-[acp] + CO2 + Acyl-carrier protein (R04355, EC 2.3.1.179). Catalysed by 3-oxoacyl-[acyl-carrier-protein] synthase II: fabF (ABGB03_14705).
  Acetoacetyl-[acp] => (3R)-3-Hydroxybutanoyl-[acyl-carrier protein]. (3R)-3-Hydroxybutanoyl-[acyl-carrier protein] + NADP+ <=> Acetoacetyl-[acp] + NADPH + H+ (R04533, EC 1.1.1.100). Catalysed by 3-oxoacyl-[acyl-carrier protein] reductase: fabG (ABGB03_06490).
  Butyryl-[acp] + Malonyl-[acyl-carrier protein] => 3-Oxohexanoyl-[acp]. Butyryl-[acp] + Malonyl-[acyl-carrier protein] <=> 3-Oxohexanoyl-[acp] + CO2 + Acyl-carrier protein (R04952, EC 2.3.1.179). Catalysed by 3-oxoacyl-[acyl-carrier-protein] synthase II: fabF.
  3-Oxohexanoyl-[acp] => (3R)-3-Hydroxyhexanoyl-[acyl-carrier protein]. (3R)-3-Hydroxyhexanoyl-[acyl-carrier protein] + NADP+ <=> 3-Oxohexanoyl-[acp] + NADPH + H+ (R04953, EC 1.1.1.100). Catalysed by 3-oxoacyl-[acyl-carrier protein] reductase: fabG.
  Hexanoyl-[acp] + Malonyl-[acyl-carrier protein] => 3-Oxooctanoyl-[acp]. Hexanoyl-[acp] + Malonyl-[acyl-carrier protein] <=> 3-Oxooctanoyl-[acp] + CO2 + Acyl-carrier protein (R04957, EC 2.3.1.179). Catalysed by 3-oxoacyl-[acyl-carrier-protein] synthase II: fabF.
  3-Oxooctanoyl-[acp] => (3R)-3-Hydroxyoctanoyl-[acyl-carrier protein]. (3R)-3-Hydroxyoctanoyl-[acyl-carrier protein] + NADP+ <=> 3-Oxooctanoyl-[acp] + NADPH + H+ (R04536, EC 1.1.1.100). Catalysed by 3-oxoacyl-[acyl-carrier protein] reductase: fabG.
  Octanoyl-[acp] + Malonyl-[acyl-carrier protein] => 3-Oxodecanoyl-[acp]. Octanoyl-[acp] + Malonyl-[acyl-carrier protein] <=> 3-Oxodecanoyl-[acp] + CO2 + Acyl-carrier protein (R04960, EC 2.3.1.179). Catalysed by 3-oxoacyl-[acyl-carrier-protein] synthase II: fabF.
  3-Oxodecanoyl-[acp] => (3R)-3-Hydroxydecanoyl-[acyl-carrier protein]. (3R)-3-Hydroxydecanoyl-[acyl-carrier protein] + NADP+ <=> 3-Oxodecanoyl-[acp] + NADPH (R04534, EC 1.1.1.100). Catalysed by 3-oxoacyl-[acyl-carrier protein] reductase: fabG.
  Decanoyl-[acp] + Malonyl-[acyl-carrier protein] => 3-Oxododecanoyl-[acp]. Decanoyl-[acp] + Malonyl-[acyl-carrier protein] <=> 3-Oxododecanoyl-[acp] + CO2 + Acyl-carrier protein (R04963, EC 2.3.1.179). Catalysed by 3-oxoacyl-[acyl-carrier-protein] synthase II: fabF.
  3-Oxododecanoyl-[acp] => (3R)-3-Hydroxydodecanoyl-[acyl-carrier protein]. (3R)-3-Hydroxydodecanoyl-[acyl-carrier protein] + NADP+ <=> 3-Oxododecanoyl-[acp] + NADPH + H+ (R04964, EC 1.1.1.100). Catalysed by 3-oxoacyl-[acyl-carrier protein] reductase: fabG.
  Dodecanoyl-[acyl-carrier protein] + Malonyl-[acyl-carrier protein] => 3-Oxotetradecanoyl-[acp]. Dodecanoyl-[acyl-carrier protein] + Malonyl-[acyl-carrier protein] <=> 3-Oxotetradecanoyl-[acp] + CO2 + Acyl-carrier protein (R04726, EC 2.3.1.179). Catalysed by 3-oxoacyl-[acyl-carrier-protein] synthase II: fabF.
  3-Oxotetradecanoyl-[acp] => (3R)-3-Hydroxytetradecanoyl-[acyl-carrier protein]. (3R)-3-Hydroxytetradecanoyl-[acyl-carrier protein] + NADP+ <=> 3-Oxotetradecanoyl-[acp] + NADPH + H+ (R04566, EC 1.1.1.100). Catalysed by 3-oxoacyl-[acyl-carrier protein] reductase: fabG.
  Tetradecanoyl-[acp] + Malonyl-[acyl-carrier protein] => 3-Oxohexadecanoyl-[acp]. Tetradecanoyl-[acp] + Malonyl-[acyl-carrier protein] <=> 3-Oxohexadecanoyl-[acp] + CO2 + Acyl-carrier protein (R04968, EC 2.3.1.179). Catalysed by 3-oxoacyl-[acyl-carrier-protein] synthase II: fabF.
  3-Oxohexadecanoyl-[acp] => (3R)-3-Hydroxypalmitoyl-[acyl-carrier protein]. (3R)-3-Hydroxypalmitoyl-[acyl-carrier protein] + NADP+ <=> 3-Oxohexadecanoyl-[acp] + NADPH + H+ (R04543, EC 1.1.1.100). Catalysed by 3-oxoacyl-[acyl-carrier protein] reductase: fabG.
  Acetyl-CoA => Malonyl-CoA. ATP + Acetyl-CoA + HCO3- <=> ADP + Orthophosphate + Malonyl-CoA (R00742, EC 6.4.1.2). Catalysed by acetyl-CoA carboxylase, biotin carboxylase subunit: accC (ABGB03_14405); acetyl-CoA carboxylase carboxyl transferase subunit beta: accD (ABGB03_02305).
  Hexadecanoyl-[acp] => 3-Oxostearoyl-[acp]. Hexadecanoyl-[acp] + Malonyl-[acyl-carrier protein] <=> 3-Oxostearoyl-[acp] + Acyl-carrier protein + CO2 (R07762, EC 2.3.1.179). Catalysed by 3-oxoacyl-[acyl-carrier-protein] synthase II: fabF.
  3-Oxostearoyl-[acp] => (3R)-3-Hydroxyoctadecanoyl-[acyl-carrier protein]. 3-Oxostearoyl-[acp] + NADPH + H+ <=> (3R)-3-Hydroxyoctadecanoyl-[acyl-carrier protein] + NADP+ (R07763, EC 1.1.1.100). Catalysed by 3-oxoacyl-[acyl-carrier protein] reductase: fabG.
